Klebsiella_variicola_Metacyc (JunGeng/Microbiota-D3): fatty acid elongation -- saturated
Organism: Klebsiella variicola
3 reactions and 7 genes.

1. NADPH-dependent beta-ketoacyl reductase;(3R)-3-hydroxyacyl-[acyl-carrier protein]:NADP+ oxidoreductase;3-oxoacyl-[ACP] reductase, EC 2.3.1.86, 2.3.1.85, 1.1.1.100
   3-Oxoacyl-[acyl-carrier protein] + NADPH + H+ -> NADP+ + (R)-3-Hydroxyacyl-[acyl-carrier protein]  (system)
   Genes: WP_002899294.1 or WP_012542123.1 or WP_022064546.1 or WP_040973985.1

2. (3R)-3-hydroxyacyl-[acyl-carrier protein] dehydratase;3-hydroxyacyl-[acp] dehydratase;(R)3-hydroxyacyl-[acp]-[acyl-carrier protein]hydro-lyase (trans-Delta2-enoyl-[acyl-carrier-protein]-forming), EC 2.3.1.86, 2.3.1.85, 4.2.1.59
   (R)-3-Hydroxyacyl-[acyl-carrier protein] -> trans-2,3-Dehydroacyl-[acyl-carrier protein] + H2O  (system)
   Genes: WP_004145858.1 or WP_012542300.1

3. enoyl-[acyl-carrier-protein] reductase (NADH);2,3,4-saturated-fatty-acid-[acp] reductase;2,3,4-saturated fatty acyl-[acp]:NAD+ oxidoreductase, EC 1.3.1.9
   NADH + H+ + trans-2,3-Dehydroacyl-[acyl-carrier protein] -> NAD+ + Saturated-Fatty-Acyl-ACPs  (system)
   Genes: WP_008807797.1

Genes: WP_002899294.1, WP_012542123.1, WP_022064546.1, WP_040973985.1, WP_008807797.1, WP_004145858.1, WP_012542300.1